Reactions with no subsystem in Homo sapiens (part 2 of 13)
Subsystem of Recon3_3 (opencobra/COBRA.papers), a genome-scale metabolic model of Homo sapiens. It holds 1592 reactions and 1791 genes.

reaction | equation | compartment | EC | gene rule | PMID
arachidonates: Arachidonates | 12R-Hydroperoxyeicosatetraenoate [cytosol] + 15-Dehydro-Prostaglandin E1 [cytosol] + 12 Hydroxy Arachidonic Acid [endoplasmic reticulum] + W-Hydroxyl Arachidonic Acid [endoplasmic reticulum] + 18 Hydroxy Arachidonic Acid [endoplasmic reticulum] + Prostaglandin E2 [endoplasmic reticulum] + 13-Cis-Retinoyl Glucuronide [endoplasmic reticulum] + W-Hydroxyl Arachidonic Acid [cytosol] + Malonic Dialdehyde [cytosol] + (12S)-12-hydroxyheptadeca-5,8,10-trienoic acid (12S-HHT) [cytosol] + 12-Oxo-C-Ltb3 [endoplasmic reticulum] + 10,11-Dihydro-12R-Hydroxy-Leukotriene C4 [cytosol] + 10,11-Dihydro-12R-Hydroxy-Leukotriene C4 [mitochondrion] + 10,11-Dihydro-12R-Hydroxy-Leukotriene C4 [peroxisome] + 15-Epi-Lipoxin A4 [cytosol] + 15-Epi-Lipoxin A4 [endoplasmic reticulum] + 15-Epi-Lipoxin A4 [peroxisome] + 15-Epi-Lipoxin B4 [cytosol] + 15-Epi-Lipoxin B4 [endoplasmic reticulum] + 15-Epi-Lipoxin B4 [peroxisome] + 12-Hydroperoxyeicosatetraenoate Glyceryl Ester [cytosol] + Prostaglandin Pge2 1-Glyceryl Ester [cytosol] + Prostaglandin Pge2 3-Glyceryl Ester [cytosol] + Prostaglandin Pgb2 Glyceryl Ester [cytosol] + Prostaglandin J2 [endoplasmic reticulum] + N-Acetyl-Leukotriene E4 [cytosol] + N-Acetyl-Leukotriene E4 [nucleus] + 11Beta-Hydroxyandrost-4-Ene-3,17-Dione [cytosol] + 11Beta-Hydroxyandrost-4-Ene-3,17-Dione [mitochondrion] + 11Beta-Hydroxyandrost-4-Ene-3,17-Dione [endoplasmic reticulum] + 6-Oxo-Prostaglandin F1Alpha [endoplasmic reticulum] + 20-Trihydroxy-Leukotriene-B4 [cytosol] + 12,20-Dioxo-Leukotriene B4 [cytosol] + Lipoxin B4 [endoplasmic reticulum] + Lipoxin B4 [peroxisome] + Lipoxin A4 [endoplasmic reticulum] + Lipoxin A4 [peroxisome] + 12-Hydroxy-13-O-D-Glucuronoside-Octadec-9Z-Enoate [cytosol] + 12-Hydroxy-13-O-D-Glucuronoside-Octadec-9Z-Enoate [endoplasmic reticulum] + 12-O-D-Glucuronoside-13-Hydroxyoctadec-9Z-Enoate [cytosol] + 12-O-D-Glucuronoside-13-Hydroxyoctadec-9Z-Enoate [endoplasmic reticulum] + 10-Hydroxy-Octadec-12Z-Enoate-9-Beta-D-Glucuronide [cytosol] + 10-Hydroxy-Octadec-12Z-Enoate-9-Beta-D-Glucuronide [endoplasmic reticulum] + 5,6-Epoxy-8,11,14-eicosatrienoic Acid [endoplasmic reticulum] + 8,9-Epoxyeicosatrienoic Acid [endoplasmic reticulum] + 14,15-Epoxy-5,8,11-Eicosatrienoic Acid [endoplasmic reticulum] + 6-Trans-Leukotriene B4 (5S,12R-Dihydroxy-6E,8E,10E,14Z-Eicosatetraenoic Acid) [cytosol] + 6E-12-Epi-Leukotriene B4 (5S,12S-Dihydroxy-6E,8E,10E,14Z-Eicosatetraenoic Acid) [mitochondrion] + 6E-12-Epi-Leukotriene B4 (5S,12S-Dihydroxy-6E,8E,10E,14Z-Eicosatetraenoic Acid) [peroxisome] + 6,7-Dihydro-Leukotriene B4 [cytosol] + 6,7-Dihydro-Leukotriene B4 [endoplasmic reticulum] + 5-Oxo-12(R)-Hydroxy-Eicosa-8E,10E,14Z-Trienoyl Coenzyme A [cytosol] + 5-Oxo-12(R)-Hydroxy-Eicosa-8E,10E,14Z-Trienoyl Coenzyme A [endoplasmic reticulum] + 5-Oxo-12(S)-Hydroxy-Eicosa-8E,10E,14Z-Trienoyl Coenzyme A [cytosol] + 5-Oxo-12(S)-Hydroxy-Eicosa-8E,10E,14Z-Trienoyl Coenzyme A [endoplasmic reticulum] + 11-Hydroperoxyoctadeca-9,12-Dienoic Acid [cytosol] + 15-Deoxy-Pgd2 [cytosol] + 3(S),10(R)-Oh-Octadeca-6-Trans-4,12-Cis-Trienoate [mitochondrion] + 3(S),10(R)-Oh-Octadeca-6-Trans-4,12-Cis-Trienoate [peroxisome] + 11,15-Cyclo-8,12,14-Trihydroxy-(5Z,9E)-Eicosadienoic Acid [cytosol] + 20-Hydroxy-5S-Hydroxyeicosatetraenoic Acid [cytosol] + 5,15-Dihydroxyeicosatetraenoic Acid [cytosol] + 5-Hydroperoxy-Epa [nucleus] + 15(S)-(15R)-15-Hydroxyeicosa-5Z,8Z,11Z,13E,17Z-Pentaenoate [cytosol] + 5,12-Dihydroxy-6E-Ltb5 [cytosol] + Leukotriene D5 [cytosol] + Prostaglandin-E3 [nucleus] + 5(S),6(S)-Epoxy-15(R)-HEPE [nucleus] + 5,12,18R-TriHEPE [cytosol] + 15-Epi-Lipoxin B5 [cytosol] + 15-Epi-Lipoxin B5 [endoplasmic reticulum] + 15-Epi-Lipoxin B5 [peroxisome] + 15-Epi-Lipoxin A5 [cytosol] + 15-Epi-Lipoxin A5 [endoplasmic reticulum] + 15-Epi-Lipoxin A5 [peroxisome] + (+-)-5-Hydroxy-6E,8Z,11Z,14Z,17Z-Eicosapentaenoic Acid [peroxisome] + 18R-Hydroxy-5Z,8Z,11Z,14Z,16E-Eicosapentaenoic Acid [cytosol] + 20-Hydroxy-Leukotriene B5 [cytosol] + 20-Hydroxy-Leukotriene B5 [endoplasmic reticulum] + 5,12,20-Trihete [cytosol] + 20-Oh-Hepoxilin A3 [cytosol] + 20-Oh-Hepoxilin A3 [endoplasmic reticulum] + (5Z,9E,12S,14Z)-8,11,12-Trihydroxyicosa-5,9,14-Trienoic Acid (Trioxilin A3) [cytosol] + (5Z,9E,12S,14Z)-8,11,12-Trihydroxyicosa-5,9,14-Trienoic Acid (Trioxilin A3) [endoplasmic reticulum] + (5Z,9E,12S,14Z)-8,11,12-Trihydroxyicosa-5,9,14-Trienoic Acid (Trioxilin A3) [peroxisome] + Hepoxilin A3-C [cytosol] + Hepoxilin A3-C [peroxisome] + 5,8,10,14-Eicosatetraenoicacid (12,20-Dihete) [cytosol] + 5,8,10,14-Eicosatetraenoicacid (12,20-Dihete) [endoplasmic reticulum] + S-(Prostaglandin J2)-Glutathione [cytosol] + S-(11-Oh-9-Deoxy-Delta9,12-Prostaglandin D2)-Glutathione [cytosol] + S-(11-Hydroxy-9-Deoxy-Delta12-Prostaglandin D2)-Glutathione [cytosol] + S-(Prostaglandin A2)-Glutathione [cytosol] + S-(Prostaglandin A1)-Glutathione [cytosol] + Omega-Carboxy-Trinor-Leukotriene B4 [mitochondrion] + Omega-Carboxy-Trinor-Leukotriene B4 [peroxisome] + 15-Hydroxy-(8Z,11Z,13E)-Eicosatrienoate [cytosol] + 16,18-Oxo-18 Coenzyme A-Dinor-Lte4 [peroxisome] + 18-Carboxy-Dinor-Lte4 [peroxisome] + 13E-Tetranor-16-Carboxy-Lte4 [peroxisome] + 12-Oxo-10,11-Dihydro-20-Cooh-Ltb4 [cytosol] + 11-Dehydrothromboxane B2 [cytosol] + 7-HETE [cytosol] + 8-Hydroxy-5Z,9E,11Z,14Z-Eicosatetraenoic Acid [cytosol] + 9-Hydroxy-5Z,7E,11Z,14Z-Eicosatetraenoic Acid [cytosol] + 11-HETE [cytosol] + 13-Hydroxy-5Z,8Z,11Z,14Z-Eicosatetraenoate [cytosol] + 16R-Hydroxy-5Z,8Z,11Z,14Z-Eicosatetraenoic Acid [cytosol] + 17-Hydroxy-5Z,8Z,11Z,14Z-Eicosatetraenoic Acid [cytosol] + 18-Hydroxy-5Z,8Z,11Z,14Z-Eicosatetraenoic Acid [cytosol] + 19S-Hydroxy-5Z,8Z,11Z,14Z-Eicosatetraenoic Acid [cytosol] + 5,6-Dihydroxy-8Z,11Z,14Z-Eicosatrienoic Acid [cytosol] + 8,9-Dihydroxy-5Z,11Z,14Z-Eicosatrienoic Acid [cytosol] + 11,12-Dihydroxy-5Z,8Z,14Z-Eicosatrienoic Acid [cytosol] + 14,15-Dihydroxy-5Z,8Z,11Z-Eicosatrienoic Acid [cytosol] + 11,12,15-Trihydroxyeicosatrienoic Acid [cytosol] + 11,14,15-Trihydroxy-5Z,8Z,12E-Eicosatrienoic Acid [cytosol] + Lipoxin A4 [nucleus] + 12-Oxo-5Z,8Z,10E,14Z-Eicosatetraenoic Acid [cytosol] + 10,11S,12R-Trihydroxy-5Z,8Z,14Z-Eicosatrienoic Acid [cytosol] + 8S-Hydroxy-5Z,9E,11Z,14Z-Eicosatetraenoic Acid [cytosol] + (5Z,8Z,12E,14Z)-(11R)-Hydroperoxyeicosa-5,8,12,14-Tetraenoic Acid (11(R)-HPETE) [cytosol] + 5,6-Epoxy-(8Z)-Tetradecenoic Acid [cytosol] + 8,9-Epoxy-(5Z)-Tetradecenoic Acid [cytosol] + 11,12-Dihydroxy-5(E),7(E),9(E),14(Z)-Eicosatetraenoate [cytosol] + 12R-Hydroxy-5Z,8Z,12Z-Eicosatrienoic Acid [cytosol] + 11-Trans-Leukotriene E4 [cytosol] + 5S,12S-Dihydroxy-6Z,8E,10E,14Z-Eicosatetraenoic Acid [cytosol] + 13,14-Dihydro-Lipoxin A4 [cytosol] + 12-Oxo-10,11-Dihydro-20-Cooh-Ltb4 [endoplasmic reticulum] + 6-Trans-Leukotriene B4 (5S,12R-Dihydroxy-6E,8E,10E,14Z-Eicosatetraenoic Acid) [peroxisome] + 6,7-Dihydro-Leukotriene B4 [mitochondrion] + 6,7-Dihydro-Leukotriene B4 [peroxisome] + 6E-12-Epi-Leukotriene B4 (5S,12S-Dihydroxy-6E,8E,10E,14Z-Eicosatetraenoic Acid) [cytosol] + 6,7-Dihydro-12-Epi-Leukotriene B4 [cytosol] + 6,7-Dihydro-12-Epi-Leukotriene B4 [mitochondrion] + 6,7-Dihydro-12-Epi-Leukotriene B4 [peroxisome] + 18-Carboxy Dinor Leukotriene B4 [mitochondrion] + 6-Keto-Prostaglandin E1 [cytosol] + 9S,11R-Dihydroxy-15-Oxo-5Z,13E-Prostadienoic Acid [cytosol] + 11,15-Dioxo-9S-Hydroxy-5Z-Prostenoic Acid [cytosol] + 9S-Hydroxy-11-Oxo-5Z,12E,14E-Prostatrienoic Acid [cytosol] + 15-Oxo-Prostaglandin E2-Glyceryl Ester [cytosol] + 11-Oxo-5Z,9,12E,14E-Prostatetraenoic Acid [cytosol] + Prostaglandin H1 [endoplasmic reticulum] + (9Z,11E)-(13S)-13-Hydroxyoctadeca-9,11-Dienoic Acid [cytosol] + 6-Trans-Leukotriene B4 (5S,12R-Dihydroxy-6E,8E,10E,14Z-Eicosatetraenoic Acid) [mitochondrion] → | several | 2.4.1.260 | - | -
RE3456C | 2 H+ + 2 L-Ascorbate + 5,9-Cyclo-6,8-Cycloperoxy-12-Hydroperoxy-(10E,14Z)-Eicosadienoic Acid → H2O + 2 Dehydroascorbide + 5,9-Cyclo-6,8,12-Trihydroxy-(10E,14Z)-Eicosadienoic Acid | cytosol | - | - | 2123555
RE3457C | Oxygen + L-Ascorbate + 8-Peroxy-5Z,9E,11Z,14Z-Eicosatetraenoate → Monodehydroascorbate + 5,9-Cyclo-6,8-Cycloperoxy-12-Hydroperoxy-(10E,14Z)-Eicosadienoic Acid | cytosol | - | - | 2123555
RE3460C | Oxygen + L-Ascorbate + 11-Peroxy-5Z,8Z,12E,14Z-Eicosatetraenoate → Monodehydroascorbate + 9,11-Cycloperoxy-15-Hydroperoxy-5Z,13E-Eicosadienoate | cytosol | - | - | 2123555
RE3459C | 4 H+ + 9,11-Cycloperoxy-15-Hydroperoxy-5Z,13E-Eicosadienoate ⇌ H2O + 9,11,15-Trihydroxyprosta-5Z,13E-Dien-1-Oate | cytosol | - | - | 2123555
RE3452C | 5 H+ + 3 Arachidonate + 5 Superoxide ⇌ 4 H2O + 3 12-Peroxy-5Z,8Z,10E,14Z-Eicosatetraenoate | cytosol | - | - | 2123555
RE3455C | 5 Oxygen + 4 Arachidonate → 2 H2O + 4 8-Peroxy-5Z,9E,11Z,14Z-Eicosatetraenoate | cytosol | - | - | 2123555
RE3458C | 5 H+ + 3 Arachidonate + 5 Superoxide ⇌ 4 H2O + 3 11-Peroxy-5Z,8Z,12E,14Z-Eicosatetraenoate | cytosol | - | - | 2123555
HMR_0931: Unspecific Monooxygenase | Oxygen + H+ + NADPH + Arachidonate → H2O + NADP+ + 7-HETE | cytosol | 1.14.14.1 | CYP3A43 or CYP2D6 or CYP3A5 or CYP2C18 or CYP2E1 or CYP2J2 or CYP19A1 or CYP1B1 or CYP2C9 or CYP2C8 or CYP1A1 or CYP1A2 or CYP4B1 or CYP2U1 or CYP3A4 or CYP3A7 or CYP2C19 or CYP2S1 or CYP4F11 or CYP4Z1 or CYP4F12 or CYP4X1 or CYP4F8 or CYP2B6 or CYP2F1 or CYP2A13 or CYP2A7 or CYP2A6 | -
HMR_0932: Unspecific Monooxygenase | Oxygen + H+ + NADPH + Arachidonate → H2O + NADP+ + 8-Hydroxy-5Z,9E,11Z,14Z-Eicosatetraenoic Acid | cytosol | 1.14.14.1 | CYP3A43 or CYP2D6 or CYP3A5 or CYP2C18 or CYP2E1 or CYP2J2 or CYP19A1 or CYP1B1 or CYP2C9 or CYP2C8 or CYP1A1 or CYP1A2 or CYP4B1 or CYP2U1 or CYP3A4 or CYP3A7 or CYP2C19 or CYP2S1 or CYP4F11 or CYP4Z1 or CYP4F12 or CYP4X1 or CYP4F8 or CYP2B6 or CYP2F1 or CYP2A13 or CYP2A7 or CYP2A6 | -
HMR_0933: Unspecific Monooxygenase | Oxygen + H+ + NADPH + Arachidonate → H2O + NADP+ + 9-Hydroxy-5Z,7E,11Z,14Z-Eicosatetraenoic Acid | cytosol | 1.14.14.1 | CYP3A43 or CYP2D6 or CYP3A5 or CYP2C18 or CYP2E1 or CYP2J2 or CYP19A1 or CYP1B1 or CYP2C9 or CYP2C8 or CYP1A1 or CYP1A2 or CYP4B1 or CYP2U1 or CYP3A4 or CYP3A7 or CYP2C19 or CYP2S1 or CYP4F11 or CYP4Z1 or CYP4F12 or CYP4X1 or CYP4F8 or CYP2B6 or CYP2F1 or CYP2A13 or CYP2A7 or CYP2A6 | -
HMR_0935: Unspecific Monooxygenase | Oxygen + H+ + NADPH + Arachidonate → H2O + NADP+ + 11-HETE | cytosol | 1.14.14.1 | CYP3A43 or CYP2D6 or CYP3A5 or CYP2C18 or CYP2E1 or CYP2J2 or CYP19A1 or CYP1B1 or CYP2C9 or CYP2C8 or CYP1A1 or CYP1A2 or CYP4B1 or CYP2U1 or CYP3A4 or CYP3A7 or CYP2C19 or CYP2S1 or CYP4F11 or CYP4Z1 or CYP4F12 or CYP4X1 or CYP4F8 or CYP2B6 or CYP2F1 or CYP2A13 or CYP2A7 or CYP2A6 | -
HMR_0936: Unspecific Monooxygenase | Oxygen + H+ + NADPH + Arachidonate → H2O + NADP+ + 13-Hydroxy-5Z,8Z,11Z,14Z-Eicosatetraenoate | cytosol | 1.14.14.1 | CYP3A43 or CYP2D6 or CYP3A5 or CYP2C18 or CYP2E1 or CYP2J2 or CYP19A1 or CYP1B1 or CYP2C9 or CYP2C8 or CYP1A1 or CYP1A2 or CYP4B1 or CYP2U1 or CYP3A4 or CYP3A7 or CYP2C19 or CYP2S1 or CYP4F11 or CYP4Z1 or CYP4F12 or CYP4X1 or CYP4F8 or CYP2B6 or CYP2F1 or CYP2A13 or CYP2A7 or CYP2A6 | -
HMR_0938: Unspecific Monooxygenase | Oxygen + H+ + NADPH + Arachidonate → H2O + NADP+ + 17-Hydroxy-5Z,8Z,11Z,14Z-Eicosatetraenoic Acid | cytosol | 1.14.14.1 | CYP3A43 or CYP2D6 or CYP3A5 or CYP2C18 or CYP2E1 or CYP2J2 or CYP19A1 or CYP1B1 or CYP2C9 or CYP2C8 or CYP1A1 or CYP1A2 or CYP4B1 or CYP2U1 or CYP3A4 or CYP3A7 or CYP2C19 or CYP2S1 or CYP4F11 or CYP4Z1 or CYP4F12 or CYP4X1 or CYP4F8 or CYP2B6 or CYP2F1 or CYP2A13 or CYP2A7 or CYP2A6 | -
HMR_0939: Unspecific Monooxygenase | Oxygen + H+ + NADPH + Arachidonate → H2O + NADP+ + 18-Hydroxy-5Z,8Z,11Z,14Z-Eicosatetraenoic Acid | cytosol | 1.14.14.1 | CYP3A43 or CYP2D6 or CYP3A5 or CYP2C18 or CYP2E1 or CYP2J2 or CYP19A1 or CYP1B1 or CYP2C9 or CYP2C8 or CYP1A1 or CYP1A2 or CYP4B1 or CYP2U1 or CYP3A4 or CYP3A7 or CYP2C19 or CYP2S1 or CYP4F11 or CYP4Z1 or CYP4F12 or CYP4X1 or CYP4F8 or CYP2B6 or CYP2F1 or CYP2A13 or CYP2A7 or CYP2A6 | -
HMR_0995: Prostaglandin-Endoperoxide Synthase | Oxygen + H+ + NADPH + Arachidonate → H2O + NADP+ + 15R-Hydroxy-5Z,8Z,11Z,13E-Eicosatetraenoic Acid | cytosol | 1.14.99.1 | PTGS2 or PTGS1 | -
HMR_0998: Arachidonate 5-Lipoxygenase | Oxygen + 15R-Hydroxy-5Z,8Z,11Z,13E-Eicosatetraenoic Acid → H2O + 5(S),6(S)-Epoxy-15(R)-Hydroxyeicosatetraenoate | cytosol | 1.13.11.34 | ALOX5 | 11323741, 9870464
HMR_1079: Fatty Acid Amide Hydrolase | 4 H+ + Arachidonate + Glycerol → 2 H2O + Noladin-Ether | cytosol | 3.5.1.99 | FAAH | -
MAR00934 | Oxygen + H+ + NADPH + Arachidonate → H2O + NADP+ + W-Hydroxyl Arachidonic Acid | cytosol | - | CYP3A43 or LOC107987479 or CYP3A5 or CYP2C18 or CYP2J2 or CYP19A1 or CYP1B1 or CYP1A1 or CYP4B1 or CYP2U1 or CYP3A7 or CYP2C19 or CYP2S1 or CYP4F11 or CYP4Z1 or CYP4F12 or CYP4X1 or CYP4F8 or CYP2B6 or CYP2F1 or CYP2A13 or CYP2A7 or CYP3A7-CYP3A51P | -
MAR00941 | Oxygen + H+ + NADPH + Arachidonate → H2O + NADP+ + 20-hydroxy-arachidonate | cytosol | - | CYP4A22 or CYP4A11 | -
MAR01355 | Oxygen + Arachidonate → H+ + 8-Peroxy-5Z,9E,11Z,14Z-Eicosatetraenoate | cytosol | - | - | -
MAR01358 | Arachidonate + Superoxide → H+ + 9-Peroxy-5Z,7E,11Z,14Z-Eicosatetraenoate | cytosol | - | - | -
MAR01361 | Arachidonate + Superoxide → H+ + 11-Peroxy-5Z,8Z,12E,14Z-Eicosatetraenoate | cytosol | - | - | -
MAR01364 | Arachidonate + Superoxide → H+ + 12-Peroxy-5Z,8Z,10E,14Z-Eicosatetraenoate | cytosol | - | - | -
RE2848C: RE2848 | 5 H+ + 5 Superoxide + 3 Cervonic Acid, C22:6 N-3 ⇌ 4 H2O + 3 11-Peroxy-Docosahexaenoate | cytosol | 3.5.1.15 | - | 10694406
HMR_1406 | H+ + 11-Peroxy-Docosahexaenoate ⇌ Superoxide + Cervonic Acid, C22:6 N-3 | cytosol | 1.14.99.1 | - | 10694406
RE2849C: RE2849 | 5 H+ + 5 Superoxide + 3 Cervonic Acid, C22:6 N-3 ⇌ 4 H2O + 3 7-Peroxy-Docosahexaenoate | cytosol | 3.1.2.2 | - | 10694406
HMR_1403 | H+ + 7-Peroxy-Docosahexaenoate ⇌ Superoxide + Cervonic Acid, C22:6 N-3 | cytosol | 1.13.11.33 | - | 10694406
RE2850C: RE2850 | 5 H+ + 5 Superoxide + 3 Cervonic Acid, C22:6 N-3 ⇌ 4 H2O + 3 14-Peroxy-Docosahexaenoate | cytosol | 3.1.2.2 | - | 10694406
HMR_1407 | H+ + 14-Peroxy-Docosahexaenoate ⇌ Superoxide + Cervonic Acid, C22:6 N-3 | cytosol | 1.14.99.1 | - | 10694406
RE2851C: RE2851 | 5 H+ + 5 Superoxide + 3 Cervonic Acid, C22:6 N-3 ⇌ 4 H2O + 3 17-Peroxy-Docosahexaenoate | cytosol | 3.1.2.2 | - | 10694406
HMR_1409 | H+ + 17-Peroxy-Docosahexaenoate ⇌ Superoxide + Cervonic Acid, C22:6 N-3 | cytosol | - | - | 10694406
RE2852C | 5 H+ + 5 Superoxide + 3 Cervonic Acid, C22:6 N-3 ⇌ 4 H2O + 3 10-Peroxy-Docosahexaenoate | cytosol | - | - | 10694406
HMR_1405 | H+ + 10-Peroxy-Docosahexaenoate ⇌ Superoxide + Cervonic Acid, C22:6 N-3 | cytosol | 1.14.99.1 | - | 10694406
RE2853C: RE2853 | 5 H+ + 5 Superoxide + 3 Cervonic Acid, C22:6 N-3 ⇌ 4 H2O + 3 16-Peroxy-Docosahexaenoate | cytosol | - | - | 10694406
HMR_1408 | H+ + 16-Peroxy-Docosahexaenoate ⇌ Superoxide + Cervonic Acid, C22:6 N-3 | cytosol | - | - | 10694406
RE2854C: RE2854 | 5 H+ + 5 Superoxide + 3 Cervonic Acid, C22:6 N-3 ⇌ 4 H2O + 3 8-Peroxy-Docosahexaenoate | cytosol | - | - | 10694406
HMR_1404 | H+ + 8-Peroxy-Docosahexaenoate ⇌ Superoxide + Cervonic Acid, C22:6 N-3 | cytosol | 1.14.99.1 | - | 10694406
RE2856C: RE2856 | 7 Oxygen + 5 Cervonic Acid, C22:6 N-3 → 2 H2O + 4 11-Peroxy-Docosahexaenoate + 4-Hydroperoxy-H4-Neuroprostane | cytosol | - | - | 10694406, 12088281
RE2864C: RE2864 | 2 H+ + 4-Hydroperoxy-H4-Neuroprostane ⇌ H2O + 4-Hydroxy-D4-Neuroprostane | cytosol | 2.4.1.47 | - | 10694406, 12088281
RE2865C: RE2865 | 2 H+ + 4-Hydroperoxy-H4-Neuroprostane ⇌ H2O + 4-Hydroxy-E4-Neuroprostane | cytosol | 2.4.1.47 | - | 10694406, 12088281
RE2857C: RE2857 | 7 Oxygen + 5 Cervonic Acid, C22:6 N-3 → 2 H2O + 4 11-Peroxy-Docosahexaenoate + 7-Hydroperoxy-H4-Neuroprostane | cytosol | - | - | 10694406, 12088281
RE2858C: RE2858 | 7 Oxygen + 5 Cervonic Acid, C22:6 N-3 → 2 H2O + 4 14-Peroxy-Docosahexaenoate + 10-Hydroperoxy-H4-Neuroprostane | cytosol | - | - | 10694406, 12088281
RE2859C: RE2859 | 7 Oxygen + 5 Cervonic Acid, C22:6 N-3 → 2 H2O + 4 7-Peroxy-Docosahexaenoate + 11-Hydroperoxy-H4-Neuroprostane | cytosol | 4.2.1.96 | - | 10694406, 12088281
RE2861C: RE2861 | 7 Oxygen + 5 Cervonic Acid, C22:6 N-3 → 2 H2O + 4 17-Peroxy-Docosahexaenoate + 13-Hydroperoxy-H4-Neuroprostane | cytosol | - | - | 10694406, 12088281
RE2875C: RE2875 | 2 H+ + 13-Hydroperoxy-H4-Neuroprostane ⇌ H2O + 13-Hydroxy-D4-Neuroprostane | cytosol | 2.8.2.11 | - | 10694406, 12088281
RE2862C: RE2862 | 7 Oxygen + 5 Cervonic Acid, C22:6 N-3 → 2 H2O + 4 16-Peroxy-Docosahexaenoate + 20-Hydroperoxy-H4-Neuroprostane | cytosol | - | - | 10694406, 12088281
RE2863C: RE2863 | 7 Oxygen + 5 Cervonic Acid, C22:6 N-3 → 2 H2O + 4 14-Peroxy-Docosahexaenoate + 17-Hydroperoxy-H4-Neuroprostane | cytosol | 2.4.1.47 | - | 10694406, 12088281
RE2876C: RE2876 | 2 H+ + 17-Hydroperoxy-H4-Neuroprostane ⇌ H2O + 17-Hydroxy-E4-Neuroprostane | cytosol | 2.8.2.11 | - | 10694406, 12088281
RE2877C: RE2877 | 2 H+ + 17-Hydroperoxy-H4-Neuroprostane ⇌ H2O + 17-Hydroxy-D4-Neuroprostane | cytosol | - | - | 10694406, 12088281
HMR_1410 | 3 Oxygen + 2 Cervonic Acid, C22:6 N-3 → H+ + 11-Peroxy-Docosahexaenoate + 4-Hydroperoxy-H4-Neuroprostane | cytosol | - | - | 12088281, 10694406
HMR_1411 | 3 Oxygen + 2 Cervonic Acid, C22:6 N-3 → H+ + 11-Peroxy-Docosahexaenoate + 7-Hydroperoxy-H4-Neuroprostane | cytosol | - | - | 12088281, 10694406
HMR_1412 | 3 Oxygen + 2 Cervonic Acid, C22:6 N-3 → H+ + 14-Peroxy-Docosahexaenoate + 10-Hydroperoxy-H4-Neuroprostane | cytosol | - | - | 12088281, 10694406
HMR_1413 | 3 Oxygen + 2 Cervonic Acid, C22:6 N-3 → H+ + 7-Peroxy-Docosahexaenoate + 11-Hydroperoxy-H4-Neuroprostane | cytosol | - | - | 12088281, 10694406
HMR_1414 | 3 Oxygen + 2 Cervonic Acid, C22:6 N-3 → H+ + 17-Peroxy-Docosahexaenoate + 13-Hydroperoxy-H4-Neuroprostane | cytosol | - | - | 12088281, 10694406
HMR_1416 | 3 Oxygen + 2 Cervonic Acid, C22:6 N-3 → H+ + 14-Peroxy-Docosahexaenoate + 17-Hydroperoxy-H4-Neuroprostane | cytosol | - | - | 12088281, 10694406
HMR_1417 | 3 Oxygen + 2 Cervonic Acid, C22:6 N-3 → H+ + 16-Peroxy-Docosahexaenoate + 20-Hydroperoxy-H4-Neuroprostane | cytosol | - | - | 12088281, 10694406
HMR_2437 | Oxygen + Linoleate → (10E,12Z)-(9S)-9-Hydroperoxyoctadeca-10,12-Dienoic Acid | cytosol | 3.1.2.14, 2.3.1.85 | - | -
HMR_2438: Prostaglandin-Endoperoxide Synthase | H+ + NADPH + (10E,12Z)-(9S)-9-Hydroperoxyoctadeca-10,12-Dienoic Acid ⇌ H2O + NADP+ + 9-Hydroxyoctadecadienoate | cytosol | 1.14.99.1 | PTGS2 or PTGS1 | -
RE0344C: Palmitoyl Coenzyme A Hydrolase | H2O + Stearoyl Coenzyme A (N-C18:0 Coenzyme A) ⇌ H+ + CoA + Octadecanoate (N-C18:0) | cytosol | 3.1.2.2 | ACOT6 or ACOT1 or BAAT | 10092594, 10578051, 16103133, 16940157, 9153233
RE3245C | H2O + Octadecenoyl Coenzyme A (N-C18:1 Coenzyme A) ⇌ H+ + CoA + Octadecenoate (N-C18:1) | cytosol | 1.14.18.1 | - | -
HMR_2249: Fatty-Acid Synthase | H+ + Malonyl-[Acyl-Carrier Protein] + Tridecanoyl-ACP → CO2 + Acyl Carrier Protein + 3-Oxopentadecanoyl-ACP | cytosol | 2.3.1.85 | FASN | -
HMR_2250: Fatty-Acid Synthase | H+ + NADPH + 3-Oxopentadecanoyl-ACP → NADP+ + 3-Hydroxypentadecanoyl-ACP | cytosol | 2.3.1.85 | FASN | -
HMR_2251: Fatty-Acid Synthase | 3-Hydroxypentadecanoyl-ACP → H2O + (2E)-Pentadecenoyl-ACP | cytosol | 2.3.1.85 | FASN | -
HMR_2252: Fatty-Acid Synthase | H+ + NADPH + (2E)-Pentadecenoyl-ACP → NADP+ + Pentadecanoyl-ACP | cytosol | 2.3.1.85 | FASN | -
HMR_2253: Oleoyl-[Acyl-Carrier-Protein] Hydrolase | H2O + Pentadecanoyl-ACP → Acyl Carrier Protein + Pentadecanoic Acid | cytosol | 3.1.2.14, 2.3.1.85 | OLAH or FASN | -
HMR_2254: Fatty-Acid Synthase | H+ + Malonyl-[Acyl-Carrier Protein] + Pentadecanoyl-ACP → CO2 + Acyl Carrier Protein + 3-Oxoheptadecanoyl-ACP | cytosol | 2.3.1.85 | FASN | -
HMR_2255: Fatty-Acid Synthase | H+ + NADPH + 3-Oxoheptadecanoyl-ACP → NADP+ + 3-Hydroxyheptadecanoyl-ACP | cytosol | 2.3.1.85 | FASN | -
HMR_2256: Fatty-Acid Synthase | 3-Hydroxyheptadecanoyl-ACP → H2O + (2E)-Heptadecenoyl-ACP | cytosol | 2.3.1.85 | FASN | -
HMR_2257: Fatty-Acid Synthase | H+ + NADPH + (2E)-Heptadecenoyl-ACP → NADP+ + Heptadecanoyl-ACP | cytosol | 2.3.1.85 | FASN | -
HMR_2258: Oleoyl-[Acyl-Carrier-Protein] Hydrolase | H2O + Heptadecanoyl-ACP → Acyl Carrier Protein + Margaric Acid | cytosol | 3.1.2.14, 2.3.1.85 | OLAH or FASN | -
FACOAL80i: Fatty-Acid- Coenzyme A Ligase (Octanoate) | ATP + CoA + Octanoate (N-C8:0) → AMP + Diphosphate + Octanoyl Coenzyme A (N-C8:0 Coenzyme A) | cytosol | 6.2.1.2 | ACSL3 or ACSL3 | -
G6PDH1rer: Glucose-6-Phosphate Dehydrogenase, Endoplasmic Reticulum | NAD+ + D-Glucose 6-Phosphate ⇌ H+ + NADH + 6-Phospho-D-Glucono-1,5-Lactone | endoplasmic reticulum | 1.1.1.47 | H6PD | 10349511, 12831846, 2156506
G6PDH2rer: Glucose 6-Phosphate Dehydrogenase, Endoplasmic Reticulum | NADP+ + D-Glucose 6-Phosphate ⇌ H+ + NADPH + 6-Phospho-D-Glucono-1,5-Lactone | endoplasmic reticulum | 1.1.1.47 | H6PD or G6PD | 10349511, 12831846, 2156506
H2CO3Dm: Carboxylic Acid Dissociation | H2O + CO2 → H+ + Bicarbonate | mitochondrion | 4.2.1.1 | CA5A or CA5B | 10677517
HMR_8750 | H+ + Bicarbonate ⇌ Carbonic Acid | mitochondrion | 3.1.3.67 | - | -
ICDHyrm: Isocitrate Dehydrogenase (NADP+) | NADP+ + Isocitric Acid ⇌ NADPH + 2-Oxoglutarate + CO2 | mitochondrion | 1.1.1.42 | IDH2 | 12234803, 8187868
GLUDxm: Glutamate Dehydrogenase (NAD), Mitochondrial | H2O + NAD+ + L-Glutamate ⇌ H+ + 2-Oxoglutarate + NADH + Ammonium | mitochondrion | 1.4.1.3 | GLUD2 or GLUD1 | 12324473, 3368458
TYRTAm: Tyrosine Transaminase, Mitochondrial | 2-Oxoglutarate + L-Tyrosine ⇌ 3-(4-Hydroxyphenyl)Pyruvate + L-Glutamate | mitochondrion | 2.6.1.5 | TAT or GOT2 | 1973834
VALTAm: Valine Transaminase, Mitochondiral | 2-Oxoglutarate + L-Valine ⇌ L-Glutamate + 3-Methyl-2-Oxobutanoate | mitochondrion | 2.6.1.42 | BCAT2 | 6933702, 9165094
r0385: 3-Methyl-2-Oxobutanoate:[Dihydrolipoyllysine-Residue (2-Methylpropanoyl)Transferase] Lipoyllysine 2-Oxidoreductase (Decarboxylating, Acceptor-2-Methylpropanoylating) | H+ + 3-Methyl-2-Oxobutanoate + Lipoamide → CO2 + S-(2-Methylpropanoyl)-Dihydrolipoamide | mitochondrion | 1.2.4.4 | BCKDHA and BCKDHB and TMEM91 | 11839747, 12387880, 15576032
r0561: 2-Methylpropanoyl Coenzyme A:Enzyme N6- (Dihydrolipoyl)Lysine S- (2-Methylpropanoyl)Transferase Valine, Leucine And Isoleucine Degradation | CoA + S-(2-Methylpropanoyl)-Dihydrolipoamide → Isobutyryl Coenzyme A + Dihydrolipoamide | mitochondrion | 2.3.1.168 | DBT | 10966480, 1429740, 1943690, 7963542
r0556: Succinyl Coenzyme A:Enzyme N6- (Dihydrolipoyl)Lysine S-Succinyltransferase | Succinyl Coenzyme A + Dihydrolipoamide ⇌ CoA + S-Succinyldihydrolipoamide | mitochondrion | 2.3.1.61 | DLST | 8076640, 9620315
r0620: 2-Oxoglutarate Dehydrogenase E1 Component | Lipoamide + 3-Carboxy-1-Hydroxypropyl-Thpp ⇌ Thiamine Diphosphate + S-Succinyldihydrolipoamide | mitochondrion | 1.2.4.2 | OGDH | 10676873
r0163: 2-Oxoglutarate Dehydrogenase E1 Component | H+ + 2-Oxoglutarate + Thiamine Diphosphate → CO2 + 3-Carboxy-1-Hydroxypropyl-Thpp | mitochondrion | 1.2.4.2 | OGDH | 10676873, 3207422
RE3326M | Isobutyryl Coenzyme A + Dihydrolipoamide ⇌ CoA + S-(2-Methylpropanoyl)-Dihydrolipoamide | mitochondrion | 3.3.2.9 | BCKDHB | 2699399, 9665099
r0081: L-Alanine:2-Oxoglutarate Aminotransferase | 2-Oxoglutarate + L-Alanine ⇌ L-Glutamate + Pyruvate | mitochondrion | 2.6.1.2 | GPT2 or GPT | 15663181, 2088925, 454616
r1097: Acp Protein Assembly | 348 H2O + 9 L-Glutamate + 13 L-Aspartate + 348 ATP + 3 L-Alanine + 3 Glycine + 7 L-Lysine + L-Arginine + L-Asparagine + L-Cysteine + 3 L-Serine + 3 L-Glutamine + 8 L-Isoleucine + 10 L-Leucine + 5 L-Proline + 3 L-Phenylalanine + 4 L-Tyrosine + 6 L-Valine + L-Threonine + 5 L-Methionine + L-Histidine → 261 ADP + 261 Orthophosphate + 87 AMP + 87 Diphosphate + Mitoapo-ACP | mitochondrion | - | NDUFAB1 | 10049700, 10574970, 11389679, 11557028, 11564694, 12824232, 12930836, 14574404, 16288981, 911815
r1359: Protein Degradation | 43 H2O + 43 ATP + Mitoapo-ACP → 9 L-Glutamate + 13 L-Aspartate + 43 ADP + 43 Orthophosphate + 3 L-Alanine + 3 Glycine + 7 L-Lysine + L-Arginine + L-Asparagine + L-Cysteine + 3 L-Serine + 3 L-Glutamine + 8 L-Isoleucine + 10 L-Leucine + 5 L-Proline + 3 L-Phenylalanine + 4 L-Tyrosine + 6 L-Valine + L-Threonine + 5 L-Methionine + L-Histidine | mitochondrion | - | - | 17466261
RE1233M: Kynurenine-Oxoglutarate Transaminase | 2-Oxoglutarate + L-Kynurenine ⇌ H2O + L-Glutamate + Kynurenic Acid | mitochondrion | 2.6.1.7 | AADAT or KYAT3 | 10756023
RE2349M: Kynurenine-Oxoglutarate Transaminase | 2-Oxoglutarate + 3-Hydroxy-L-Kynurenine ⇌ H2O + L-Glutamate + Xanthurenic Acid | mitochondrion | 2.6.1.7 | AADAT | 10559215, 8908429
r0196: Succinyl Coenzyme A:Glycine C-Succinyl-Transferase (Decarboxylating) | Glycine + Succinyl Coenzyme A ⇌ CoA + 2-Amino-3-Oxoadipate | mitochondrion | 2.3.1.37 | ALAS1 or ALAS2 | 7592562
r0517: Succinyl Coenzyme A:Glycine C-Succinyl-Transferase (Decarboxylating) | H+ + 2-Amino-3-Oxoadipate ⇌ CO2 + 5-Amino-4-Oxopentanoate | mitochondrion | 2.3.1.37 | ALAS1 or ALAS2 | 7592562
GLYNATm: Glycine-N-Acetyltransferase | Glycine + Phenylacetyl Coenzyme A ⇌ H+ + CoA + Phenylacetylglycine | mitochondrion | - | GLYAT | 18854818, 21591676
r1453: L-Proline: (Acceptor) Oxidoreductase | Ubiquinol-10 + L-Proline ⇌ 5 H+ + Ubiquinone-10 + 1-Pyrroline-5-Carboxylate | mitochondrion | 2.3.1.21 | PRODH | 18506409
MAR03838 | H+ + Ubiquinol-10 + 1-Pyrroline-5-Carboxylate ⇌ Ubiquinone-10 + L-Proline | mitochondrion | - | PRODH or PRODH2 | -
r1430: [Acyl-Carrier-Protein] 4-Pantetheine-Phosphohydrolase | Pantetheine 4-Phosphate + Mitoapo-ACP → H2O + Mito-ACP | mitochondrion | 3.1.4.14 | - | 5553404, 5671058
r0383: Pyruvate:[Dihydrolipoyllysine-Residue Acetyltransferase]-Lipoyllysine 2-Oxidoreductase (Decarboxylating, Acceptor-Acetylating) | H+ + Pyruvate + Lipoamide → CO2 + S-Acetyldihydrolipoamide | mitochondrion | 1.2.4.1 | (PDHA1 and PDHB) or PDHA2 | 18032470, 2323578, 2748588
r0555: Acetyl Coenzyme A:Enzyme N6- (Dihydrolipoyl)Lysine S-Acetyltransferase | CoA + S-Acetyldihydrolipoamide → Acetyl Coenzyme A + Dihydrolipoamide | mitochondrion | 2.3.1.12 | DLAT | 12108679, 14741190
r0384: 2-Oxoglutarate:[Dihydrolipoyllysine-Residue Succinyltransferase]-Lipoyllysine 2-Oxidoreductase (Decarboxylating, Acceptor-Succinylating) | H+ + 2-Oxoglutarate + Lipoamide → CO2 + S-Succinyldihydrolipoamide | mitochondrion | 1.2.4.2 | OGDH | 10676873
LCADim: Lactaldehyde Dehydrogenase, Mitochondrial | H2O + NAD+ + (S)-Lactaldehyde → 2 H+ + NADH + (S)-Lactate | mitochondrion | 1.2.1.3 | ALDH6A1 or ALDH5A1 or ALDH4A1 or ALDH18A1 or ALDH2 or ALDH5A1 or ALDH1B1 or ALDH4A1 | 15987839, 2296157, 6487654
PDE4n: 3', 5'-Cyclic-Nucleotide Phosphodiesterase, Nucleus | 3,5-Cyclic Guanosine Monophosphate + H2O → H+ + Guanosine-5'-Monophosphate | nucleus | 3.1.4.17 | PDE9A | 12565835, 14527714, 9624146
PPA2m: Inorganic Triphosphatase, Mitochondrial | H2O + Triphosphate → H+ + Orthophosphate + Diphosphate | mitochondrion | 3.6.1.1 | - | -
PPAer: Inorganic Diphosphatase, Endoplasmic Reticulum | H2O + Diphosphate → H+ + 2 Orthophosphate | endoplasmic reticulum | 3.6.1.1 | G6PC1 or G6PC3 or G6PC2 | -
PPAn: Inorganic Diphosphatase, Nuclear | H2O + Diphosphate → H+ + 2 Orthophosphate | nucleus | 3.6.1.1 | - | -
PRDXl: Peroxidase (Multiple Substrates) | Hydrogen Peroxide + Methanol → 2 H2O + Formaldehyde | lysosome | 1.11.1.7 | MPO | 10777476, 14972011
TRDR2: Thioredoxin (Ubiquinone 10) Reductase (NADPH) | H+ + NADPH + Ubiquinone-10 → NADP+ + Ubiquinol-10 | cytosol | 1.8.1.9 | TXNRD1 or TXNRD1 or TXNRD1 or TXNRD1 | 12435734, 8577704, 8999974
TRDR3: Thioredoxin (Ubiquinone 10) Reductase (NADH) | H+ + NADH + Ubiquinone-10 → NAD+ + Ubiquinol-10 | cytosol | 1.8.1.9 | TXNRD1 or TXNRD1 or TXNRD1 or TXNRD1 | 12435734, 8577704, 8999974
UAG2EMAi: UDP-N-Acetyl-D-Glucosamine 2-Epimerase (Hydrolysis) | H2O + Uridine-5'-Diphosphate-N-Acetyl-Alpha-D-Glucosamine → H+ + Uridine Diphosphate + N-Acetyl-D-Mannosamine | cytosol | 5.1.3.14 | GNE | 10330343, 10431835
ACNMLr: N-Acetylneuraminate Lyase (Reversible) | N-Acetylneuraminate ⇌ Pyruvate + N-Acetyl-D-Mannosamine | cytosol | 4.1.3.3 | - | -
r0055: 2-Oxopropanal:NADP+ Oxidoreductase | H2O + NADP+ + Methylglyoxal ⇌ 2 H+ + Pyruvate + NADPH | cytosol | 1.2.1.49 | - | 20958, 4383524, 4391087, 6014, 7107625, 7107626, 7144586, 7763257, 7993370
r0160: L-Serine:Pyruvate Aminotransferase | Pyruvate + L-Serine → L-Alanine + 3-Hydroxypyruvate | cytosol | 2.6.1.51 | AGXT | 10347152, 6469715
r1092: Albumin Protein Assembly | 2436 H2O + 2436 ATP + 62 L-Glutamate + 36 L-Aspartate + 63 L-Alanine + 17 L-Asparagine + 35 L-Cysteine + 20 L-Glutamine + 13 Glycine + 28 L-Serine + 29 L-Threonine + 60 L-Lysine + 27 L-Arginine + 7 L-Methionine + 16 L-Histidine + 19 L-Tyrosine + 9 L-Isoleucine + 64 L-Leucine + 2 L-Tryptophan + 35 L-Phenylalanine + 24 L-Proline + 43 L-Valine → 1827 ADP + 1827 Orthophosphate + 609 AMP + 609 Diphosphate + Albumin | cytosol | - | ALB | 10049700, 10574970, 11389679, 11557028, 11564694, 12824232, 12930836, 14574404, 16288981, 911815
r1333: Protein Degradation | 304 H2O + 304 ATP + Albumin → 304 ADP + 304 Orthophosphate + 62 L-Glutamate + 36 L-Aspartate + 63 L-Alanine + 17 L-Asparagine + 35 L-Cysteine + 20 L-Glutamine + 13 Glycine + 28 L-Serine + 29 L-Threonine + 60 L-Lysine + 27 L-Arginine + 7 L-Methionine + 16 L-Histidine + 19 L-Tyrosine + 9 L-Isoleucine + 64 L-Leucine + 2 L-Tryptophan + 35 L-Phenylalanine + 24 L-Proline + 43 L-Valine | cytosol | - | - | 17466261
r1093: Serpin Peptidase Inhibitor, Clade A (Alpha-1 Antiproteinase, Antitrypsin), Member 3 Protein Assembly | 1692 H2O + 1692 ATP + 29 L-Glutamate + 25 L-Aspartate + 34 L-Alanine + 19 L-Asparagine + 3 L-Cysteine + 17 L-Glutamine + 16 Glycine + 30 L-Serine + 29 L-Threonine + 26 L-Lysine + 16 L-Arginine + 14 L-Methionine + 9 L-Histidine + 9 L-Tyrosine + 20 L-Isoleucine + 59 L-Leucine + 3 L-Tryptophan + 25 L-Phenylalanine + 16 L-Proline + 24 L-Valine → 1269 ADP + 1269 Orthophosphate + 423 AMP + 423 Diphosphate + Antichymotrypsin | cytosol | - | SERPINA3 | 10049700, 10574970, 11389679, 11557028, 11564694, 12824232, 12930836, 14574404, 16288981, 911815
r1335: Protein Degradation | 211 H2O + 211 ATP + Antichymotrypsin → 211 ADP + 211 Orthophosphate + 29 L-Glutamate + 25 L-Aspartate + 34 L-Alanine + 19 L-Asparagine + 3 L-Cysteine + 17 L-Glutamine + 16 Glycine + 30 L-Serine + 29 L-Threonine + 26 L-Lysine + 16 L-Arginine + 14 L-Methionine + 9 L-Histidine + 9 L-Tyrosine + 20 L-Isoleucine + 59 L-Leucine + 3 L-Tryptophan + 25 L-Phenylalanine + 16 L-Proline + 24 L-Valine | cytosol | - | - | 17466261
r1094: Serpin Peptidase Inhibitor, Clade A (Alpha-1 Antiproteinase, Antitrypsin), Member 1 Protein Assembly | 1672 H2O + 1672 ATP + 32 L-Glutamate + 24 L-Aspartate + 26 L-Alanine + 19 L-Asparagine + 3 L-Cysteine + 18 L-Glutamine + 24 Glycine + 25 L-Serine + 30 L-Threonine + 34 L-Lysine + 7 L-Arginine + 10 L-Methionine + 13 L-Histidine + 6 L-Tyrosine + 20 L-Isoleucine + 51 L-Leucine + 3 L-Tryptophan + 27 L-Phenylalanine + 19 L-Proline + 27 L-Valine → 1254 ADP + 1254 Orthophosphate + 418 AMP + 418 Diphosphate + Antitrypsin | cytosol | - | SERPINA1 | 10049700, 10574970, 11389679, 11557028, 11564694, 12824232, 12930836, 14574404, 16288981, 911815
r1337: Protein Degradation | 209 H2O + 209 ATP + Antitrypsin → 209 ADP + 209 Orthophosphate + 32 L-Glutamate + 24 L-Aspartate + 26 L-Alanine + 19 L-Asparagine + 3 L-Cysteine + 18 L-Glutamine + 24 Glycine + 25 L-Serine + 30 L-Threonine + 34 L-Lysine + 7 L-Arginine + 10 L-Methionine + 13 L-Histidine + 6 L-Tyrosine + 20 L-Isoleucine + 51 L-Leucine + 3 L-Tryptophan + 27 L-Phenylalanine + 19 L-Proline + 27 L-Valine | cytosol | - | - | 17466261
r1095: Apolipoprotein B Protein Assembly | 18244 H2O + 18244 ATP + 298 L-Glutamate + 233 L-Aspartate + 275 L-Alanine + 247 L-Asparagine + 25 L-Cysteine + 230 L-Glutamine + 207 Glycine + 392 L-Serine + 300 L-Threonine + 357 L-Lysine + 150 L-Arginine + 79 L-Methionine + 115 L-Histidine + 151 L-Tyrosine + 285 L-Isoleucine + 533 L-Leucine + 37 L-Tryptophan + 224 L-Phenylalanine + 171 L-Proline + 252 L-Valine → 13683 ADP + 13683 Orthophosphate + 4561 AMP + 4561 Diphosphate + ApoB100 | cytosol | - | APOB | 10049700, 10574970, 11389679, 11557028, 11564694, 12824232, 12930836, 14574404, 16288981, 911815
r1341: Protein Degradation | 2280 H2O + 2280 ATP + ApoB100 → 2280 ADP + 2280 Orthophosphate + 298 L-Glutamate + 233 L-Aspartate + 275 L-Alanine + 247 L-Asparagine + 25 L-Cysteine + 230 L-Glutamine + 207 Glycine + 392 L-Serine + 300 L-Threonine + 357 L-Lysine + 150 L-Arginine + 79 L-Methionine + 115 L-Histidine + 151 L-Tyrosine + 285 L-Isoleucine + 533 L-Leucine + 37 L-Tryptophan + 224 L-Phenylalanine + 171 L-Proline + 252 L-Valine | cytosol | 2.3.1.85 | - | 17466261
r1096: NADH Dehydrogenase (Ubiquinone) 1, AlphaBeta Subcomplex, 1 Protein Assembly | 496 H2O + 496 ATP + 5 L-Glutamate + 8 L-Aspartate + 11 L-Alanine + L-Asparagine + 2 L-Cysteine + 7 L-Glutamine + 6 Glycine + 8 L-Serine + 6 L-Threonine + 4 L-Lysine + 9 L-Arginine + 5 L-Methionine + L-Histidine + 4 L-Tyrosine + 4 L-Isoleucine + 20 L-Leucine + 3 L-Phenylalanine + 9 L-Proline + 11 L-Valine → 372 ADP + 372 Orthophosphate + 124 AMP + 124 Diphosphate + Apo-ACP | cytosol | - | NDUFAB1 | 10049700, 10574970, 11389679, 11557028, 11564694, 12824232, 12930836, 14574404, 16288981, 911815
r1358: Protein Degradation | 62 H2O + 62 ATP + Apo-ACP → 62 ADP + 62 Orthophosphate + 5 L-Glutamate + 8 L-Aspartate + 11 L-Alanine + L-Asparagine + 2 L-Cysteine + 7 L-Glutamine + 6 Glycine + 8 L-Serine + 6 L-Threonine + 4 L-Lysine + 9 L-Arginine + 5 L-Methionine + L-Histidine + 4 L-Tyrosine + 4 L-Isoleucine + 20 L-Leucine + 3 L-Phenylalanine + 9 L-Proline + 11 L-Valine | cytosol | - | - | 17466261
r1098: Apo-Cib Protein Assembly | 332 H2O + 332 ATP + 8 L-Glutamate + 4 L-Aspartate + 5 L-Alanine + L-Asparagine + 3 L-Glutamine + 3 Glycine + 9 L-Serine + 3 L-Threonine + 9 L-Lysine + 4 L-Arginine + 2 L-Methionine + 4 L-Isoleucine + 12 L-Leucine + L-Tryptophan + 4 L-Phenylalanine + 4 L-Proline + 7 L-Valine → 249 ADP + 249 Orthophosphate + 83 AMP + 83 Diphosphate + ApoC1 | cytosol | - | APOC1 | 10049700, 10574970, 11389679, 11557028, 11564694, 12824232, 12930836, 14574404, 16288981, 911815
r1343: Protein Degradation | 41 H2O + 41 ATP + ApoC1 → 41 ADP + 41 Orthophosphate + 8 L-Glutamate + 4 L-Aspartate + 5 L-Alanine + L-Asparagine + 3 L-Glutamine + 3 Glycine + 9 L-Serine + 3 L-Threonine + 9 L-Lysine + 4 L-Arginine + 2 L-Methionine + 4 L-Isoleucine + 12 L-Leucine + L-Tryptophan + 4 L-Phenylalanine + 4 L-Proline + 7 L-Valine | cytosol | 2.3.1.85 | - | 17466261
r1099: Apo-Cii Protein Assembly | 404 H2O + 404 ATP + 8 L-Glutamate + 4 L-Aspartate + 7 L-Alanine + L-Asparagine + 8 L-Glutamine + 5 Glycine + 9 L-Serine + 10 L-Threonine + 6 L-Lysine + 2 L-Arginine + 3 L-Methionine + 5 L-Tyrosine + L-Isoleucine + 15 L-Leucine + L-Tryptophan + 4 L-Phenylalanine + 5 L-Proline + 7 L-Valine → 303 ADP + 303 Orthophosphate + 101 AMP + 101 Diphosphate + ApoC2 | cytosol | - | APOC2 | 10049700, 10574970, 11389679, 11557028, 11564694, 12824232, 12930836, 14574404, 16288981, 911815
r1344: Protein Degradation | 50 H2O + 50 ATP + ApoC2 → 50 ADP + 50 Orthophosphate + 8 L-Glutamate + 4 L-Aspartate + 7 L-Alanine + L-Asparagine + 8 L-Glutamine + 5 Glycine + 9 L-Serine + 10 L-Threonine + 6 L-Lysine + 2 L-Arginine + 3 L-Methionine + 5 L-Tyrosine + L-Isoleucine + 15 L-Leucine + L-Tryptophan + 4 L-Phenylalanine + 5 L-Proline + 7 L-Valine | cytosol | - | - | 17466261
r1100: Apo-Ciii Protein Assembly | 396 H2O + 396 ATP + 5 L-Glutamate + 7 L-Aspartate + 15 L-Alanine + 6 L-Glutamine + 3 Glycine + 12 L-Serine + 5 L-Threonine + 6 L-Lysine + 4 L-Arginine + 3 L-Methionine + L-Histidine + 2 L-Tyrosine + 11 L-Leucine + 3 L-Tryptophan + 4 L-Phenylalanine + 3 L-Proline + 9 L-Valine → 297 ADP + 297 Orthophosphate + 99 AMP + 99 Diphosphate + ApoC3 | cytosol | - | APOC3 | 10049700, 10574970, 11389679, 11557028, 11564694, 12824232, 12930836, 14574404, 16288981, 911815
r1345: Protein Degradation | 49 H2O + 49 ATP + ApoC3 → 49 ADP + 49 Orthophosphate + 5 L-Glutamate + 7 L-Aspartate + 15 L-Alanine + 6 L-Glutamine + 3 Glycine + 12 L-Serine + 5 L-Threonine + 6 L-Lysine + 4 L-Arginine + 3 L-Methionine + L-Histidine + 2 L-Tyrosine + 11 L-Leucine + 3 L-Tryptophan + 4 L-Phenylalanine + 3 L-Proline + 9 L-Valine | cytosol | - | - | 17466261
r1101: Fibrinogen Alpha Chain Protein Assembly | 10696 H2O + 10696 ATP + 186 L-Glutamate + 176 L-Aspartate + 134 L-Alanine + 138 L-Asparagine + 48 L-Cysteine + 110 L-Glutamine + 262 Glycine + 278 L-Serine + 182 L-Threonine + 154 L-Lysine + 134 L-Arginine + 48 L-Methionine + 62 L-Histidine + 98 L-Tyrosine + 104 L-Isoleucine + 166 L-Leucine + 60 L-Tryptophan + 98 L-Phenylalanine + 114 L-Proline + 122 L-Valine → 8022 ADP + 8022 Orthophosphate + 2674 AMP + 2674 Diphosphate + Fibrinogen | cytosol | - | FGA | 10049700, 10574970, 11389679, 11557028, 11564694, 12824232, 12930836, 14574404, 16288981, 911815
r1348: Protein Degradation | 1337 H2O + 1337 ATP + Fibrinogen → 1337 ADP + 1337 Orthophosphate + 186 L-Glutamate + 176 L-Aspartate + 134 L-Alanine + 138 L-Asparagine + 48 L-Cysteine + 110 L-Glutamine + 262 Glycine + 278 L-Serine + 182 L-Threonine + 154 L-Lysine + 134 L-Arginine + 48 L-Methionine + 62 L-Histidine + 98 L-Tyrosine + 104 L-Isoleucine + 166 L-Leucine + 60 L-Tryptophan + 98 L-Phenylalanine + 114 L-Proline + 122 L-Valine | cytosol | - | - | 17466261
r1102: Haptoglobin Protein Assembly | 1624 H2O + 1624 ATP + 25 L-Glutamate + 25 L-Aspartate + 30 L-Alanine + 21 L-Asparagine + 12 L-Cysteine + 17 L-Glutamine + 31 Glycine + 18 L-Serine + 22 L-Threonine + 35 L-Lysine + 9 L-Arginine + 5 L-Methionine + 13 L-Histidine + 21 L-Tyrosine + 18 L-Isoleucine + 31 L-Leucine + 8 L-Tryptophan + 8 L-Phenylalanine + 21 L-Proline + 36 L-Valine → 1218 ADP + 1218 Orthophosphate + 406 AMP + 406 Diphosphate + Haptoglobin | cytosol | - | - | 10049700, 10574970, 11389679, 11557028, 11564694, 12824232, 12930836, 14574404, 16288981, 911815